One subsystem of Lactobacillus plantarum strain FlyG20.2.6 (Tjmoutinho/Lactobacillus), a genome-scale metabolic model of Lactiplantibacillus plantarum: 3 reactions and 1 gene.
The model file names no subsystems; reactions are grouped by the subsystem or pathway that their identifiers have in BiGG, VMH, KEGG or MetaCyc, so a group may be only a fragment of its pathway.

1. rxn07875, EC 1.2.1.-, 1.2.1.86
   H2O + NAD + Geranial ⇌ NADH + 2 H+ + Geranic acid  (cytosol)
   Genes: 1590_._609_._peg_._2243

2. rxn07876, EC 1.2.1.-
   H2O + NAD + (R)-(+)-Citronellal ⇌ NADH + 2 H+ + Citronellate  (cytosol)
   Genes: 1590_._609_._peg_._2243

3. rxn07885, EC 1.2.1.-
   H2O + NAD + (S)-(-)-Citronellal ⇌ NADH + 2 H+ + Citronellate  (cytosol)
   Genes: 1590_._609_._peg_._2243

Subsystem: Geraniol degradation